Mada85 (Talon-Jost/SynCom): wax esters biosynthesis II
Organism: an organism or community that the file does not name
33 reactions and 5 genes.

- ATP + CoA + Butyrate → PPi + H+ + AMP + Butyryl-CoA in the cytosol. Butanoate:CoA ligase (AMP-forming) (EC 6.2.1.2, 6.2.1.3), encoded by gnl_DSMZ_unitig_0_quiver_consensus_1211454_1209952 or gnl_DSMZ_unitig_0_quiver_consensus_3286483_3284906 or gnl_DSMZ_unitig_0_quiver_consensus_3289985_3288405 or gnl_DSMZ_unitig_0_quiver_consensus_516706_518142 or gnl_DSMZ_unitig_0_quiver_consensus_912892_911357.
- ATP + CoA + Palmitate → PPi + H+ + AMP + Palmitoyl-CoA in the cytosol. Palmitate:CoA ligase (AMP-forming) (EC 6.2.1.2, 6.2.1.3), encoded by gnl_DSMZ_unitig_0_quiver_consensus_1211454_1209952 or gnl_DSMZ_unitig_0_quiver_consensus_3286483_3284906 or gnl_DSMZ_unitig_0_quiver_consensus_3289985_3288405 or gnl_DSMZ_unitig_0_quiver_consensus_516706_518142 or gnl_DSMZ_unitig_0_quiver_consensus_912892_911357.
- ATP + CoA + fa1 → PPi + AMP + fa1coa in the cytosol. FACOAL140(ISO) (EC 6.2.1.2, 6.2.1.3), encoded by gnl_DSMZ_unitig_0_quiver_consensus_1211454_1209952 or gnl_DSMZ_unitig_0_quiver_consensus_3286483_3284906 or gnl_DSMZ_unitig_0_quiver_consensus_3289985_3288405 or gnl_DSMZ_unitig_0_quiver_consensus_516706_518142 or gnl_DSMZ_unitig_0_quiver_consensus_912892_911357.
- ATP + CoA + fa4 → PPi + AMP + fa4coa in the cytosol. FACOAL150(anteiso) (EC 6.2.1.2, 6.2.1.3), encoded by gnl_DSMZ_unitig_0_quiver_consensus_1211454_1209952 or gnl_DSMZ_unitig_0_quiver_consensus_3286483_3284906 or gnl_DSMZ_unitig_0_quiver_consensus_3289985_3288405 or gnl_DSMZ_unitig_0_quiver_consensus_516706_518142 or gnl_DSMZ_unitig_0_quiver_consensus_912892_911357.
- ATP + CoA + fa3 → PPi + AMP + fa3coa in the cytosol. FACOAL150(ISO) (EC 6.2.1.2, 6.2.1.3), encoded by gnl_DSMZ_unitig_0_quiver_consensus_1211454_1209952 or gnl_DSMZ_unitig_0_quiver_consensus_3286483_3284906 or gnl_DSMZ_unitig_0_quiver_consensus_3289985_3288405 or gnl_DSMZ_unitig_0_quiver_consensus_516706_518142 or gnl_DSMZ_unitig_0_quiver_consensus_912892_911357.
- ATP + CoA + fa6 → PPi + AMP + fa6coa in the cytosol. FACOAL160(ISO) (EC 6.2.1.2, 6.2.1.3), encoded by gnl_DSMZ_unitig_0_quiver_consensus_1211454_1209952 or gnl_DSMZ_unitig_0_quiver_consensus_3286483_3284906 or gnl_DSMZ_unitig_0_quiver_consensus_3289985_3288405 or gnl_DSMZ_unitig_0_quiver_consensus_516706_518142 or gnl_DSMZ_unitig_0_quiver_consensus_912892_911357.
- ATP + CoA + fa12 → PPi + AMP + fa12coa in the cytosol. FACOAL170(anteiso) (EC 6.2.1.2, 6.2.1.3), encoded by gnl_DSMZ_unitig_0_quiver_consensus_1211454_1209952 or gnl_DSMZ_unitig_0_quiver_consensus_3286483_3284906 or gnl_DSMZ_unitig_0_quiver_consensus_3289985_3288405 or gnl_DSMZ_unitig_0_quiver_consensus_516706_518142 or gnl_DSMZ_unitig_0_quiver_consensus_912892_911357.
- ATP + CoA + fa11 → PPi + AMP + fa11coa in the cytosol. FACOAL170(ISO) (EC 6.2.1.2, 6.2.1.3), encoded by gnl_DSMZ_unitig_0_quiver_consensus_1211454_1209952 or gnl_DSMZ_unitig_0_quiver_consensus_3286483_3284906 or gnl_DSMZ_unitig_0_quiver_consensus_3289985_3288405 or gnl_DSMZ_unitig_0_quiver_consensus_516706_518142 or gnl_DSMZ_unitig_0_quiver_consensus_912892_911357.
- ATP + CoA + Myristic acid → PPi + H+ + AMP + Myristoyl-CoA in the cytosol. acyl-coenzyme A ligase (EC 6.2.1.2, 6.2.1.3), encoded by gnl_DSMZ_unitig_0_quiver_consensus_1211454_1209952 or gnl_DSMZ_unitig_0_quiver_consensus_3286483_3284906 or gnl_DSMZ_unitig_0_quiver_consensus_3289985_3288405 or gnl_DSMZ_unitig_0_quiver_consensus_516706_518142 or gnl_DSMZ_unitig_0_quiver_consensus_912892_911357.
- ATP [cytosol] + CoA [cytosol] + H+ [extracellular space] + Decanoate [extracellular space] → PPi [cytosol] + 2 H+ [cytosol] + AMP [cytosol] + Decanoyl-CoA [cytosol]. fatty-acid-CoA ligase (decanoate transport via vectoral Co-A coupling) (EC 6.2.1.2, 6.2.1.3), encoded by gnl_DSMZ_unitig_0_quiver_consensus_1211454_1209952 or gnl_DSMZ_unitig_0_quiver_consensus_3286483_3284906 or gnl_DSMZ_unitig_0_quiver_consensus_3289985_3288405 or gnl_DSMZ_unitig_0_quiver_consensus_516706_518142 or gnl_DSMZ_unitig_0_quiver_consensus_912892_911357.
- ATP [cytosol] + CoA [cytosol] + H+ [extracellular space] + ddca [extracellular space] → PPi [cytosol] + 2 H+ [cytosol] + AMP [cytosol] + Lauroyl-CoA [cytosol]. fatty-acid-CoA ligase (dodecanoate transport via vectoral Co-A coupling) (EC 6.2.1.2, 6.2.1.3), encoded by gnl_DSMZ_unitig_0_quiver_consensus_1211454_1209952 or gnl_DSMZ_unitig_0_quiver_consensus_3286483_3284906 or gnl_DSMZ_unitig_0_quiver_consensus_3289985_3288405 or gnl_DSMZ_unitig_0_quiver_consensus_516706_518142 or gnl_DSMZ_unitig_0_quiver_consensus_912892_911357.
- ATP [cytosol] + CoA [cytosol] + H+ [extracellular space] + Myristic acid [extracellular space] → PPi [cytosol] + 2 H+ [cytosol] + AMP [cytosol] + Myristoyl-CoA [cytosol]. fatty-acid-CoA ligase (tetradecanoate transport via vectoral Co-A coupling) (EC 6.2.1.2, 6.2.1.3), encoded by gnl_DSMZ_unitig_0_quiver_consensus_1211454_1209952 or gnl_DSMZ_unitig_0_quiver_consensus_3286483_3284906 or gnl_DSMZ_unitig_0_quiver_consensus_3289985_3288405 or gnl_DSMZ_unitig_0_quiver_consensus_516706_518142 or gnl_DSMZ_unitig_0_quiver_consensus_912892_911357.
- ATP [cytosol] + CoA [cytosol] + H+ [extracellular space] + tetradecenoate [extracellular space] → PPi [cytosol] + H+ [cytosol] + AMP [cytosol] + Tetradecenoyl-CoA [cytosol]. fatty-acid-CoA ligase (tetradecenoate transport via vectoral Co-A coupling) (EC 6.2.1.2, 6.2.1.3), encoded by gnl_DSMZ_unitig_0_quiver_consensus_1211454_1209952 or gnl_DSMZ_unitig_0_quiver_consensus_3286483_3284906 or gnl_DSMZ_unitig_0_quiver_consensus_3289985_3288405 or gnl_DSMZ_unitig_0_quiver_consensus_516706_518142 or gnl_DSMZ_unitig_0_quiver_consensus_912892_911357.
- ATP [cytosol] + CoA [cytosol] + H+ [extracellular space] + Palmitate [extracellular space] → PPi [cytosol] + 2 H+ [cytosol] + AMP [cytosol] + Palmitoyl-CoA [cytosol]. fatty-acid-CoA ligase (hexadecanoate transport via vectoral Co-A coupling) (EC 6.2.1.2, 6.2.1.3), encoded by gnl_DSMZ_unitig_0_quiver_consensus_1211454_1209952 or gnl_DSMZ_unitig_0_quiver_consensus_3286483_3284906 or gnl_DSMZ_unitig_0_quiver_consensus_3289985_3288405 or gnl_DSMZ_unitig_0_quiver_consensus_516706_518142 or gnl_DSMZ_unitig_0_quiver_consensus_912892_911357.
- ATP [cytosol] + CoA [cytosol] + H+ [extracellular space] + hexadecenoate [extracellular space] → PPi [cytosol] + H+ [cytosol] + AMP [cytosol] + Hexadecenoyl-CoA [cytosol]. fatty-acid-CoA ligase (hexadecenoate transport via vectoral Co-A coupling) (EC 6.2.1.2, 6.2.1.3), encoded by gnl_DSMZ_unitig_0_quiver_consensus_1211454_1209952 or gnl_DSMZ_unitig_0_quiver_consensus_3286483_3284906 or gnl_DSMZ_unitig_0_quiver_consensus_3289985_3288405 or gnl_DSMZ_unitig_0_quiver_consensus_516706_518142 or gnl_DSMZ_unitig_0_quiver_consensus_912892_911357.
- ATP [cytosol] + CoA [cytosol] + H+ [extracellular space] + ocdca [extracellular space] → PPi [cytosol] + 2 H+ [cytosol] + AMP [cytosol] + strcoa [cytosol]. fatty-acid-CoA ligase (octadecanoate transport via vectoral Co-A coupling) (EC 6.2.1.2, 6.2.1.3), encoded by gnl_DSMZ_unitig_0_quiver_consensus_1211454_1209952 or gnl_DSMZ_unitig_0_quiver_consensus_3286483_3284906 or gnl_DSMZ_unitig_0_quiver_consensus_3289985_3288405 or gnl_DSMZ_unitig_0_quiver_consensus_516706_518142 or gnl_DSMZ_unitig_0_quiver_consensus_912892_911357.
- ATP [cytosol] + CoA [cytosol] + H+ [extracellular space] + octadecenoate [extracellular space] → PPi [cytosol] + H+ [cytosol] + AMP [cytosol] + Octadecenoyl-CoA [cytosol]. fatty-acid-CoA ligase (octadecenoate transport via vectoral Co-A coupling) (EC 6.2.1.2, 6.2.1.3), encoded by gnl_DSMZ_unitig_0_quiver_consensus_1211454_1209952 or gnl_DSMZ_unitig_0_quiver_consensus_3286483_3284906 or gnl_DSMZ_unitig_0_quiver_consensus_3289985_3288405 or gnl_DSMZ_unitig_0_quiver_consensus_516706_518142 or gnl_DSMZ_unitig_0_quiver_consensus_912892_911357.
- ATP [cytosol] + CoA [cytosol] + H+ [extracellular space] + Hexanoate [extracellular space] → PPi [cytosol] + 2 H+ [cytosol] + AMP [cytosol] + Hexanoyl-CoA [cytosol]. fatty-acid-CoA ligase (hexanoate transport via vectoral Co-A coupling) (EC 6.2.1.2, 6.2.1.3), encoded by gnl_DSMZ_unitig_0_quiver_consensus_1211454_1209952 or gnl_DSMZ_unitig_0_quiver_consensus_3286483_3284906 or gnl_DSMZ_unitig_0_quiver_consensus_3289985_3288405 or gnl_DSMZ_unitig_0_quiver_consensus_516706_518142 or gnl_DSMZ_unitig_0_quiver_consensus_912892_911357.
- ATP [cytosol] + CoA [cytosol] + H+ [extracellular space] + octanoate [extracellular space] → PPi [cytosol] + 2 H+ [cytosol] + AMP [cytosol] + Octanoyl-CoA [cytosol]. fatty-acid-CoA ligase (octanoate transport via vectoral Co-A coupling) (EC 6.2.1.2, 6.2.1.3), encoded by gnl_DSMZ_unitig_0_quiver_consensus_1211454_1209952 or gnl_DSMZ_unitig_0_quiver_consensus_3286483_3284906 or gnl_DSMZ_unitig_0_quiver_consensus_3289985_3288405 or gnl_DSMZ_unitig_0_quiver_consensus_516706_518142 or gnl_DSMZ_unitig_0_quiver_consensus_912892_911357.
- ATP + CoA + octanoate → PPi + H+ + AMP + Octanoyl-CoA in the cytosol. octanoyl-CoA ligase (EC 6.2.1.2, 6.2.1.3), encoded by gnl_DSMZ_unitig_0_quiver_consensus_1211454_1209952 or gnl_DSMZ_unitig_0_quiver_consensus_3286483_3284906 or gnl_DSMZ_unitig_0_quiver_consensus_3289985_3288405 or gnl_DSMZ_unitig_0_quiver_consensus_516706_518142 or gnl_DSMZ_unitig_0_quiver_consensus_912892_911357.
- ATP + CoA + octadecynoate → PPi + AMP + Octadecynoyl-CoA in the cytosol. fatty-acid--CoA ligase (octadecynoate) (EC 6.2.1.2, 6.2.1.3), encoded by gnl_DSMZ_unitig_0_quiver_consensus_1211454_1209952 or gnl_DSMZ_unitig_0_quiver_consensus_3286483_3284906 or gnl_DSMZ_unitig_0_quiver_consensus_3289985_3288405 or gnl_DSMZ_unitig_0_quiver_consensus_516706_518142 or gnl_DSMZ_unitig_0_quiver_consensus_912892_911357.
- ATP + CoA + ocdca → PPi + H+ + AMP + strcoa in the cytosol. acyl-coenzyme A ligase (EC 6.2.1.2, 6.2.1.3), encoded by gnl_DSMZ_unitig_0_quiver_consensus_1211454_1209952 or gnl_DSMZ_unitig_0_quiver_consensus_3286483_3284906 or gnl_DSMZ_unitig_0_quiver_consensus_3289985_3288405 or gnl_DSMZ_unitig_0_quiver_consensus_516706_518142 or gnl_DSMZ_unitig_0_quiver_consensus_912892_911357.
- ATP + CoA + ddca → PPi + H+ + AMP + Lauroyl-CoA in the cytosol. acyl-coenzyme A ligase (EC 6.2.1.2, 6.2.1.3), encoded by gnl_DSMZ_unitig_0_quiver_consensus_1211454_1209952 or gnl_DSMZ_unitig_0_quiver_consensus_3286483_3284906 or gnl_DSMZ_unitig_0_quiver_consensus_3289985_3288405 or gnl_DSMZ_unitig_0_quiver_consensus_516706_518142 or gnl_DSMZ_unitig_0_quiver_consensus_912892_911357.
- ATP + CoA + Decanoate → PPi + H+ + AMP + Decanoyl-CoA in the cytosol. fatty-acid--CoA ligase (decanoate), peroxisomal (EC 6.2.1.2, 6.2.1.3), encoded by gnl_DSMZ_unitig_0_quiver_consensus_1211454_1209952 or gnl_DSMZ_unitig_0_quiver_consensus_3286483_3284906 or gnl_DSMZ_unitig_0_quiver_consensus_3289985_3288405 or gnl_DSMZ_unitig_0_quiver_consensus_516706_518142 or gnl_DSMZ_unitig_0_quiver_consensus_912892_911357.
- ATP + CoA + Fatty acid (Iso-C16:1) ⇌ PPi + H+ + AMP + Iso-C16:1 CoA in the cytosol. fatty-acid--CoA ligase (Iso-C16:1) (EC 6.2.1.2, 6.2.1.3), encoded by gnl_DSMZ_unitig_0_quiver_consensus_1211454_1209952 or gnl_DSMZ_unitig_0_quiver_consensus_3286483_3284906 or gnl_DSMZ_unitig_0_quiver_consensus_3289985_3288405 or gnl_DSMZ_unitig_0_quiver_consensus_516706_518142 or gnl_DSMZ_unitig_0_quiver_consensus_912892_911357.
- ATP + CoA + Fatty acid (Anteiso-C17:1) ⇌ PPi + H+ + AMP + Anteiso-C17:1 CoA in the cytosol. fatty-acid--CoA ligase (anteiso-C17:1) (EC 6.2.1.2, 6.2.1.3), encoded by gnl_DSMZ_unitig_0_quiver_consensus_1211454_1209952 or gnl_DSMZ_unitig_0_quiver_consensus_3286483_3284906 or gnl_DSMZ_unitig_0_quiver_consensus_3289985_3288405 or gnl_DSMZ_unitig_0_quiver_consensus_516706_518142 or gnl_DSMZ_unitig_0_quiver_consensus_912892_911357.
- ATP + CoA + Fatty acid (Iso-C17:1) ⇌ PPi + H+ + AMP + Iso-C17:1 CoA in the cytosol. fatty-acid--CoA ligase (Iso-C17:1) (EC 6.2.1.2, 6.2.1.3), encoded by gnl_DSMZ_unitig_0_quiver_consensus_1211454_1209952 or gnl_DSMZ_unitig_0_quiver_consensus_3286483_3284906 or gnl_DSMZ_unitig_0_quiver_consensus_3289985_3288405 or gnl_DSMZ_unitig_0_quiver_consensus_516706_518142 or gnl_DSMZ_unitig_0_quiver_consensus_912892_911357.
- ATP + CoA + fa1 → PPi + AMP + Iso-C14:0 CoA in the cytosol. fatty-acid--CoA ligase (Iso-C14:0) (EC 6.2.1.2, 6.2.1.3), encoded by gnl_DSMZ_unitig_0_quiver_consensus_1211454_1209952 or gnl_DSMZ_unitig_0_quiver_consensus_3286483_3284906 or gnl_DSMZ_unitig_0_quiver_consensus_3289985_3288405 or gnl_DSMZ_unitig_0_quiver_consensus_516706_518142 or gnl_DSMZ_unitig_0_quiver_consensus_912892_911357.
- ATP + CoA + fa4 → PPi + AMP + Anteiso-C15:0 CoA in the cytosol. fatty-acid--CoA ligase (anteiso-C15:0) (EC 6.2.1.2, 6.2.1.3), encoded by gnl_DSMZ_unitig_0_quiver_consensus_1211454_1209952 or gnl_DSMZ_unitig_0_quiver_consensus_3286483_3284906 or gnl_DSMZ_unitig_0_quiver_consensus_3289985_3288405 or gnl_DSMZ_unitig_0_quiver_consensus_516706_518142 or gnl_DSMZ_unitig_0_quiver_consensus_912892_911357.
- ATP + CoA + fa3 → PPi + AMP + Iso-C15:0 CoA in the cytosol. fatty-acid--CoA ligase (Iso-C15:0) (EC 6.2.1.2, 6.2.1.3), encoded by gnl_DSMZ_unitig_0_quiver_consensus_1211454_1209952 or gnl_DSMZ_unitig_0_quiver_consensus_3286483_3284906 or gnl_DSMZ_unitig_0_quiver_consensus_3289985_3288405 or gnl_DSMZ_unitig_0_quiver_consensus_516706_518142 or gnl_DSMZ_unitig_0_quiver_consensus_912892_911357.
- ATP + CoA + fa6 → PPi + AMP + Iso-C16:0 CoA in the cytosol. fatty-acid--CoA ligase (Iso-C16:0) (EC 6.2.1.2, 6.2.1.3), encoded by gnl_DSMZ_unitig_0_quiver_consensus_1211454_1209952 or gnl_DSMZ_unitig_0_quiver_consensus_3286483_3284906 or gnl_DSMZ_unitig_0_quiver_consensus_3289985_3288405 or gnl_DSMZ_unitig_0_quiver_consensus_516706_518142 or gnl_DSMZ_unitig_0_quiver_consensus_912892_911357.
- ATP + CoA + fa11 → PPi + AMP + Iso-C17:0 CoA in the cytosol. fatty-acid--CoA ligase (Iso-C17:0) (EC 6.2.1.2, 6.2.1.3), encoded by gnl_DSMZ_unitig_0_quiver_consensus_1211454_1209952 or gnl_DSMZ_unitig_0_quiver_consensus_3286483_3284906 or gnl_DSMZ_unitig_0_quiver_consensus_3289985_3288405 or gnl_DSMZ_unitig_0_quiver_consensus_516706_518142 or gnl_DSMZ_unitig_0_quiver_consensus_912892_911357.
- ATP + CoA + Oleate → PPi + H+ + AMP + cis-octadec-9-enoyl-coa in the cytosol. acyl coa transferase (c18:1(c9)) (EC 6.2.1.2, 6.2.1.3), encoded by gnl_DSMZ_unitig_0_quiver_consensus_1211454_1209952 or gnl_DSMZ_unitig_0_quiver_consensus_3286483_3284906 or gnl_DSMZ_unitig_0_quiver_consensus_3289985_3288405 or gnl_DSMZ_unitig_0_quiver_consensus_516706_518142 or gnl_DSMZ_unitig_0_quiver_consensus_912892_911357.